Nucleotide interconversion in Latilactobacillus fuchuensis
Subsystem of Latilactobacillus_fuchuensis_ELA214068_testmultiplegenomes (TheMEMOLab/SalmonMicrobialGenomeAtlas_SMGA), a genome-scale metabolic model of Latilactobacillus fuchuensis. It holds 46 reactions and 28 genes.

1. adenine deaminase, EC 3.5.4.2
   Adenine + H2O + H+ => Hypoxanthine + Ammonium  (cytosol)
   Genes: Latilactobacillus_fuchuensis_ELA214068__testmultiplegenomes.RAST.CDS.889

2. Adenylate Kinase, EC 2.7.4.3
   AMP + ATP <=> 2 ADP  (cytosol)
   Genes: Latilactobacillus_fuchuensis_ELA214068__testmultiplegenomes.RAST.CDS.1613

3. adenylate kinase (Inorganic triphosphate), EC 2.7.4.3
   AMP + triphosphate(5-) <=> ADP + Diphosphate  (cytosol)
   Genes: Latilactobacillus_fuchuensis_ELA214068__testmultiplegenomes.RAST.CDS.1613

4. Adenylate Cyclase, EC 4.6.1.1
   ATP => 3,5-cyclic AMP(1-) + Diphosphate  (cytosol)
   Genes: Latilactobacillus_fuchuensis_ELA214068__testmultiplegenomes.RAST.CDS.1766

5. ADPribose Diphosphatase, EC 3.6.1.13
   ADPribose + H2O => AMP + 2 H+ + alpha-D-Ribose 5-phosphate  (cytosol)
   Genes: Latilactobacillus_fuchuensis_ELA214068__testmultiplegenomes.RAST.CDS.1824

6. 3, 5-Bisphosphate Nucleotidase, EC 3.1.3.7, 3.1.3.97
   H2O + adenosine 3,5-bismonophosphate(4-) => AMP + phosphate  (cytosol)

7. CTP Synthase (NH3), EC 6.3.4.2
   ATP + Ammonium + UTP => ADP + CTP + 2 H+ + phosphate  (cytosol)
   Genes: Latilactobacillus_fuchuensis_ELA214068__testmultiplegenomes.RAST.CDS.685

8. ribonucleoside-triphosphate reductase (CTP), EC 1.17.4.2
   CTP + Reduced thioredoxin => dCTP + H2O + Oxidized thioredoxin  (cytosol)
   Genes: Latilactobacillus_fuchuensis_ELA214068__testmultiplegenomes.RAST.CDS.1338

9. Cytidine hydrolase, EC 3.2.2.3, 3.2.2.8
   Cytidine + H2O => cytosine + D-ribose  (cytosol)
   Genes: Latilactobacillus_fuchuensis_ELA214068__testmultiplegenomes.RAST.CDS.1655

10. ATPcytidine 5-Phosphotransferase, EC 2.7.1.213, 2.7.1.48
   ATP + Cytidine => ADP + CMP + H+  (cytosol)
   Genes: Latilactobacillus_fuchuensis_ELA214068__testmultiplegenomes.RAST.CDS.1233

11. cytidine kinase (GTP), EC 2.7.1.213, 2.7.1.48
   Cytidine + GTP => CMP + GDP + H+  (cytosol)
   Genes: Latilactobacillus_fuchuensis_ELA214068__testmultiplegenomes.RAST.CDS.1233

12. ITPcytidine 5-phosphotransferase
   Cytidine + ITP(3-) => CMP + H+ + IDP(3-)  (cytosol)
   Genes: Latilactobacillus_fuchuensis_ELA214068__testmultiplegenomes.RAST.CDS.1233

13. UTPcytidine 5-phosphotransferase
   Cytidine + UTP => CMP + H+ + UDP  (cytosol)
   Genes: Latilactobacillus_fuchuensis_ELA214068__testmultiplegenomes.RAST.CDS.1233

14. Cytidylate Kinase (CMP), EC 2.7.4.14, 2.7.4.25
   ATP + CMP <=> ADP + CDP  (cytosol)

15. Ribonucleoside-Diphosphate Reductase (CDP), EC 1.17.4.1
   CDP + Reduced thioredoxin => dCDP + H2O + Oxidized thioredoxin  (cytosol)
   Genes: Latilactobacillus_fuchuensis_ELA214068__testmultiplegenomes.RAST.CDS.262 and Latilactobacillus_fuchuensis_ELA214068__testmultiplegenomes.RAST.CDS.261 and Latilactobacillus_fuchuensis_ELA214068__testmultiplegenomes.RAST.CDS.105

16. Deoxyadenosine Deaminase, EC 3.5.4.4
   2-deoxyadenosine + H2O + H+ => Deoxyinosine + Ammonium  (cytosol)
   Genes: Latilactobacillus_fuchuensis_ELA214068__testmultiplegenomes.RAST.CDS.891

17. Deoxyadenosine Kinase, EC 2.7.1.145, 2.7.1.74, 2.7.1.76
   ATP + 2-deoxyadenosine => ADP + dAMP(2-) + H+  (cytosol)
   Genes: Latilactobacillus_fuchuensis_ELA214068__testmultiplegenomes.RAST.CDS.1677 and Latilactobacillus_fuchuensis_ELA214068__testmultiplegenomes.RAST.CDS.1677

18. ATP:AMP Phosphotransferase Ec:2.7.4.11
   ATP + dAMP(2-) <=> ADP + dADP  (cytosol)
   Genes: Latilactobacillus_fuchuensis_ELA214068__testmultiplegenomes.RAST.CDS.1613

19. guanylate kinase (GMPdATP), EC 2.7.4.8
   dATP + GMP <=> dADP + GDP  (cytosol)
   Genes: Latilactobacillus_fuchuensis_ELA214068__testmultiplegenomes.RAST.CDS.1375

20. Deoxyuridine Kinase (ATP:Deoxyuridine), EC 2.7.1.145, 2.7.1.21
   ATP + Deoxyuridine => ADP + dUMP + H+  (cytosol)
   Genes: Latilactobacillus_fuchuensis_ELA214068__testmultiplegenomes.RAST.CDS.63

21. Thymidylate Synthase, EC 2.1.1.45
   dUMP + 5,10-Methylenetetrahydrofolate => 7,8-Dihydrofolate + dTMP  (cytosol)
   Genes: Latilactobacillus_fuchuensis_ELA214068__testmultiplegenomes.RAST.CDS.531

22. DTMP Kinase, EC 2.7.4.12, 2.7.4.13, 2.7.4.9
   ATP + dTMP => ADP + dTDP  (cytosol)
   Genes: Latilactobacillus_fuchuensis_ELA214068__testmultiplegenomes.RAST.CDS.1199

23. Nucleoside-Diphosphate Kinase (ATP:dTDP), EC 2.7.4.6
   ATP + dTDP <=> ADP + dTTP  (cytosol)

24. ATP:dUMP Phosphotransferase
   ATP + dUMP <=> ADP + dUDP  (cytosol)
   Genes: Latilactobacillus_fuchuensis_ELA214068__testmultiplegenomes.RAST.CDS.1199

25. Guanosine ribohydrolase, EC 3.2.2.1, 3.2.2.8
   Guanosine + H2O => Guanine + D-ribose  (cytosol)
   Genes: Latilactobacillus_fuchuensis_ELA214068__testmultiplegenomes.RAST.CDS.457

26. Inosine hydrolase, EC 3.2.2.1, 3.2.2.2, 3.2.2.8
   H2O + Inosine => Hypoxanthine + D-ribose  (cytosol)
   Genes: Latilactobacillus_fuchuensis_ELA214068__testmultiplegenomes.RAST.CDS.1655 or Latilactobacillus_fuchuensis_ELA214068__testmultiplegenomes.RAST.CDS.457

27. 5-Nucleotidase (DIMP)
   2-deoxyinosine 5-phosphate(2-) + H2O => Deoxyinosine + phosphate  (cytosol)
   Genes: Latilactobacillus_fuchuensis_ELA214068__testmultiplegenomes.RAST.CDS.473

28. nucleoside-triphosphatase (GTP), EC 3.6.1.15, 3.6.1.5, 3.6.5.1
   GTP + H2O => GDP + H+ + phosphate  (cytosol)
   Genes: Latilactobacillus_fuchuensis_ELA214068__testmultiplegenomes.RAST.CDS.1367

29. guanosine-3,5-bis(diphosphate) 3-diphosphatase, EC 3.1.7.2
   H2O + Guanosine 3,5-bis(diphosphate) => GDP + Diphosphate  (cytosol)
   Genes: Latilactobacillus_fuchuensis_ELA214068__testmultiplegenomes.RAST.CDS.989

30. Ribonucleoside-Diphosphate Reductase (ADP), EC 1.17.4.1
   ADP + Reduced thioredoxin => dADP + H2O + Oxidized thioredoxin  (cytosol)
   Genes: Latilactobacillus_fuchuensis_ELA214068__testmultiplegenomes.RAST.CDS.262 and Latilactobacillus_fuchuensis_ELA214068__testmultiplegenomes.RAST.CDS.261 and Latilactobacillus_fuchuensis_ELA214068__testmultiplegenomes.RAST.CDS.105

31. Ribonucleoside-Diphosphate Reductase (GDP), EC 1.17.4.1
   GDP + Reduced thioredoxin => dGDP + H2O + Oxidized thioredoxin  (cytosol)
   Genes: (Latilactobacillus_fuchuensis_ELA214068__testmultiplegenomes.RAST.CDS.261 and Latilactobacillus_fuchuensis_ELA214068__testmultiplegenomes.RAST.CDS.262 and Latilactobacillus_fuchuensis_ELA214068__testmultiplegenomes.RAST.CDS.105) or (Latilactobacillus_fuchuensis_ELA214068__testmultiplegenomes.RAST.CDS.1151 or Latilactobacillus_fuchuensis_ELA214068__testmultiplegenomes.RAST.CDS.691)

32. Deoxyguanylate Kinase (dGMP:ATP), EC 2.7.4.12, 2.7.4.13, 2.7.4.8
   ATP + dGMP <=> ADP + dGDP  (cytosol)
   Genes: Latilactobacillus_fuchuensis_ELA214068__testmultiplegenomes.RAST.CDS.1375

33. Ribonucleoside-Diphosphate Reductase (UDP), EC 1.17.4.1
   Reduced thioredoxin + UDP => dUDP + H2O + Oxidized thioredoxin  (cytosol)
   Genes: Latilactobacillus_fuchuensis_ELA214068__testmultiplegenomes.RAST.CDS.105 and Latilactobacillus_fuchuensis_ELA214068__testmultiplegenomes.RAST.CDS.261 and Latilactobacillus_fuchuensis_ELA214068__testmultiplegenomes.RAST.CDS.262

34. ribonucleoside-triphosphate reductase (ATP), EC 1.17.4.2
   ATP + Reduced thioredoxin => dATP + H2O + Oxidized thioredoxin  (cytosol)
   Genes: Latilactobacillus_fuchuensis_ELA214068__testmultiplegenomes.RAST.CDS.1338

35. ribonucleoside-triphosphate reductase (GTP), EC 1.17.4.2
   GTP + Reduced thioredoxin => dGTP + H2O + Oxidized thioredoxin  (cytosol)
   Genes: Latilactobacillus_fuchuensis_ELA214068__testmultiplegenomes.RAST.CDS.1338

36. ribonucleoside-triphosphate reductase (UTP), EC 1.17.4.2
   Reduced thioredoxin + UTP => dUTP + H2O + Oxidized thioredoxin  (cytosol)
   Genes: Latilactobacillus_fuchuensis_ELA214068__testmultiplegenomes.RAST.CDS.1338

37. Thymidine Kinase (ATP:Thymidine), EC 2.7.1.145, 2.7.1.21
   ATP + Thymidine => ADP + dTMP + H+  (cytosol)
   Genes: Latilactobacillus_fuchuensis_ELA214068__testmultiplegenomes.RAST.CDS.63

38. UMP Kinase, EC 2.7.4.14, 2.7.4.22, 2.7.4.4
   ATP + UMP <=> ADP + UDP  (cytosol)
   Genes: Latilactobacillus_fuchuensis_ELA214068__testmultiplegenomes.RAST.CDS.1499

39. Uridine hydrolase, EC 3.2.2.3
   H2O + Uridine => D-ribose + uracil  (cytosol)
   Genes: Latilactobacillus_fuchuensis_ELA214068__testmultiplegenomes.RAST.CDS.1655

40. Xanthosine hydrolase, EC 3.2.2.1
   H2O + xanthosine => D-ribose + Xanthine  (cytosol)
   Genes: Latilactobacillus_fuchuensis_ELA214068__testmultiplegenomes.RAST.CDS.457

41. Guanylate Kinase (GMP:ATP), EC 2.7.4.8
   ATP + GMP <=> ADP + GDP  (cytosol)
   Genes: Latilactobacillus_fuchuensis_ELA214068__testmultiplegenomes.RAST.CDS.72 or Latilactobacillus_fuchuensis_ELA214068__testmultiplegenomes.RAST.CDS.1375

42. GMP Reductase, EC 1.7.1.7
   GMP + 2 H+ + NADPH => IMP + NADP+ + Ammonium  (cytosol)
   Genes: Latilactobacillus_fuchuensis_ELA214068__testmultiplegenomes.RAST.CDS.514

43. IMP Dehydrogenase, EC 1.1.1.205
   H2O + IMP + NAD+ => H+ + NADH + Xanthosine 5-phosphate  (cytosol)
   Genes: Latilactobacillus_fuchuensis_ELA214068__testmultiplegenomes.RAST.CDS.372

44. GMP Synthase, EC 6.3.5.2
   ATP + L-glutamine + H2O + Xanthosine 5-phosphate => AMP + L-glutamate + GMP + 2 H+ + Diphosphate  (cytosol)
   Genes: Latilactobacillus_fuchuensis_ELA214068__testmultiplegenomes.RAST.CDS.1377 or Latilactobacillus_fuchuensis_ELA214068__testmultiplegenomes.RAST.CDS.1377

45. 5-Nucleotidase (dGMP), EC 3.1.3.5, 3.1.3.89
   dGMP + H2O => Deoxyguanosine + phosphate  (cytosol)
   Genes: Latilactobacillus_fuchuensis_ELA214068__testmultiplegenomes.RAST.CDS.473

46. ATP:Deoxyguanosine 5-Phosphotransferase
   ATP + Deoxyguanosine => ADP + dGMP + H+  (cytosol)
   Genes: Latilactobacillus_fuchuensis_ELA214068__testmultiplegenomes.RAST.CDS.1677 and Latilactobacillus_fuchuensis_ELA214068__testmultiplegenomes.RAST.CDS.1677